A KEGG organism pathway
Organism: Sulfurospirillum diekertiae ACSTCE (Prokaryotes > Bacteria > Campylobacterota > Sulfurospirillum)
Projected from a reference pathway through KEGG orthologs, so not all of it need apply to this organism.
Only part of this genome's gene assignments is listed here.

## Reactions
Glutathione => Glutathione disulfide. Hydrogen peroxide + 2 Glutathione <=> Glutathione disulfide + 2 H2O (R00274, EC 1.11.1.9). Catalysed by glutathione peroxidase: FA592_08775.
Cys-Gly => Glycine + L-Cysteine. Cys-Gly + H2O <=> L-Cysteine + Glycine (R00899, EC 3.4.11.1, 3.4.13.-). Catalysed by leucyl aminopeptidase: FA592_11835; dipeptidase D: FA592_01040.
R-S-Cysteinylglycine => S-Substituted L-cysteine + Glycine. R-S-Cysteinylglycine + H2O <=> S-Substituted L-cysteine + Glycine (R04951, EC 3.4.11.1, 3.4.13.-). Catalysed by leucyl aminopeptidase: FA592_11835; dipeptidase D: FA592_01040.

This pathway is Glutathione metabolism - Sulfurospirillum diekertiae ACSTCE.
KEGG pathway sult00480
Class: Metabolism > Metabolism of other amino acids
